One subsystem of AGORA2 Streptococcus pneumoniae GA41410, a genome-scale metabolic model of Streptococcus pneumoniae GA41410, version 2.01: 51 reactions and 23 genes.

1. Adenylate Kinase, EC 2.7.4.3
   AMP + ATP ⇌ 2 ADP  (cytosol)
   Genes: 760811.3.2066_17.peg
   Rhea 12976; KEGG R00127; MetaNetX MNXR95450

2. adenylate kinase (Inorganic triphosphate), EC 2.7.4.3
   AMP + triphosphate(5-) ⇌ ADP + Diphosphate  (cytosol)
   Genes: SPAR70_RS13830
   MetaNetX MNXR480

3. Adentylate Kinase (GTP), EC 2.7.4.10, 2.7.4.4
   AMP + GTP ⇌ ADP + GDP  (cytosol)
   Genes: 760811.3.2066_17.peg
   MetaNetX MNXR95452

4. Adenylate Cyclase, EC 4.6.1.1
   ATP → 3,5-cyclic AMP(1-) + Diphosphate  (cytosol)
   Genes: SPAR70_RS09475 or SPAR70_RS09475
   Rhea 15392; KEGG R00089; MetaNetX MNXR95444

5. ADPribose Diphosphatase, EC 3.6.1.13
   ADPribose + H2O → AMP + 2 H+ + alpha-D-Ribose 5-phosphate  (cytosol)
   Genes: SPAR70_RS08835
   MetaNetX MNXR95480

6. 3, 5-Bisphosphate Nucleotidase, EC 3.1.3.7, 3.1.3.97
   H2O + adenosine 3,5-bismonophosphate(4-) → AMP + phosphate  (cytosol)
   Rhea 10043; KEGG R00188; MetaNetX MNXR96321

7. ATPcytidine 5-Phosphotransferase, EC 2.7.1.213, 2.7.1.48
   ATP + Cytidine → ADP + CMP + H+  (cytosol)
   Genes: SPAR70_RS09945
   Rhea 24677; KEGG R00513; MetaNetX MNXR97041

8. cytidine kinase (GTP), EC 2.7.1.213, 2.7.1.48
   Cytidine + GTP → CMP + GDP + H+  (cytosol)
   Genes: SPAR70_RS09945
   Rhea 28165; KEGG R00517; MetaNetX MNXR97042

9. Cytidylate Kinase (CMP), EC 2.7.4.14, 2.7.4.25
   ATP + CMP ⇌ ADP + CDP  (cytosol)
   Rhea 11603; KEGG R00512; MetaNetX MNXR97047

10. adenylate kinase (CTP)
   AMP + CTP ⇌ ADP + CDP  (cytosol)
   Genes: 760811.3.2066_17.peg

11. Nucleoside-Diphosphate Kinase (ATP:CDP), EC 2.7.4.6
   ATP + CDP ⇌ ADP + CTP  (cytosol)
   Genes: SPAR70_RS14180
   Rhea 25240; KEGG R00570; MetaNetX MNXR101936

12. ribonucleoside-triphosphate reductase (CTP), EC 1.17.4.2
   CTP + Reduced thioredoxin → dCTP + H2O + Oxidized thioredoxin  (cytosol)
   Genes: SPAR70_RS13695
   KEGG R02022; MetaNetX MNXR104076

13. adenylate kinase (dCTP)
   AMP + dCTP ⇌ ADP + dCDP  (cytosol)
   Genes: 760811.3.2066_17.peg

14. Nucleoside-Diphosphate Kinase (ATP:dCDP), EC 2.7.4.6
   ATP + dCDP ⇌ ADP + dCTP  (cytosol)
   Genes: SPAR70_RS14180
   Rhea 27681; KEGG R02326; MetaNetX MNXR101939

15. Ribonucleoside-Diphosphate Reductase (CDP), EC 1.17.4.1
   CDP + Reduced thioredoxin → dCDP + H2O + Oxidized thioredoxin  (cytosol)
   Genes: SPAR70_RS09825 and SPAR70_RS09820 and SPAR70_RS13525
   KEGG R02024; MetaNetX MNXR104064

16. Deoxyguanylate Kinase (dGMP:ATP), EC 2.7.4.12, 2.7.4.13, 2.7.4.8
   ATP + dGMP ⇌ ADP + dGDP  (cytosol)
   Genes: SPAR70_RS12410
   Rhea 12700; KEGG R02090; MetaNetX MNXR97320

17. adenylate kinase (dGTP)
   AMP + dGTP ⇌ ADP + dGDP  (cytosol)
   Genes: 760811.3.2066_17.peg

18. Nucleoside-Diphosphate Kinase (ATP:dGDP), EC 2.7.4.6
   ATP + dGDP ⇌ ADP + dGTP  (cytosol)
   Genes: SPAR70_RS14180
   Rhea 27693; KEGG R01857; MetaNetX MNXR96118

19. Deoxyuridine Kinase (ATP:Deoxyuridine), EC 2.7.1.145, 2.7.1.21
   ATP + Deoxyuridine → ADP + dUMP + H+  (cytosol)
   Genes: SPAR70_RS09030
   Rhea 28209; KEGG R02099; MetaNetX MNXR97817

20. Thymidylate Synthase, EC 2.1.1.45
   dUMP + 5,10-Methylenetetrahydrofolate → 7,8-Dihydrofolate + dTMP  (cytosol)
   Genes: 760811.3.635_20.peg
   KEGG R02101; MetaNetX MNXR104889

21. DTMP Kinase, EC 2.7.4.12, 2.7.4.13, 2.7.4.9
   ATP + dTMP → ADP + dTDP  (cytosol)
   Genes: SPAR70_RS08575
   Rhea 13520; KEGG R02094; MetaNetX MNXR97804

22. adenylate kinase (dTTP)
   AMP + dTTP ⇌ ADP + dTDP  (cytosol)
   Genes: 760811.3.2066_17.peg

23. Nucleoside-Diphosphate Kinase (ATP:dTDP), EC 2.7.4.6
   ATP + dTDP ⇌ ADP + dTTP  (cytosol)
   Genes: SPAR70_RS14180
   Rhea 27685; KEGG R02093; MetaNetX MNXR101937

24. Deoxyuridine Phosphorylase, EC 2.4.2.1, 2.4.2.2, 2.4.2.3, 2.4.2.4
   Deoxyuridine + phosphate ⇌ 2-Deoxy-D-ribose 1-phosphate + uracil  (cytosol)
   Genes: (SPAR70_RS08075 or SPAR70_RS08055) or SPAR70_RS08105
   Rhea 22827; KEGG R02484; MetaNetX MNXR97818

25. Nucleoside-Diphosphate Kinase (ATP:GDP), EC 2.7.4.6
   ATP + GDP ⇌ ADP + GTP  (cytosol)
   Genes: SPAR70_RS14180
   Rhea 27689; KEGG R00330; MetaNetX MNXR96119

26. Nucleoside-Diphosphate Kinase (ATP:UDP), EC 2.7.4.6
   ATP + UDP ⇌ ADP + UTP  (cytosol)
   Genes: 760811.3.2144_16.peg
   Rhea 25101; KEGG R00156; MetaNetX MNXR101935

27. CTP Synthase (NH3), EC 6.3.4.2
   ATP + Ammonium + UTP → ADP + CTP + 2 H+ + phosphate  (cytosol)
   Genes: SPAR70_RS06565
   Rhea 16600; KEGG R00571; MetaNetX MNXR96944

28. UTPcytidine 5-phosphotransferase, EC 2.7.1.48
   Cytidine + UTP → CMP + H+ + UDP  (cytosol)
   Genes: SPAR70_RS09945
   MetaNetX MNXR73672

29. ribonucleoside-triphosphate reductase (UTP), EC 1.17.4.2
   Reduced thioredoxin + UTP → dUTP + H2O + Oxidized thioredoxin  (cytosol)
   Genes: SPAR70_RS13695
   KEGG R02023; MetaNetX MNXR104079

30. adenylate kinase (dUTP)
   AMP + dUTP ⇌ ADP + dUDP  (cytosol)
   Genes: 760811.3.2066_17.peg

31. Nucleoside-Diphosphate Kinase (ATP:dUDP), EC 2.7.4.6
   ATP + dUDP ⇌ ADP + dUTP  (cytosol)
   Genes: SPAR70_RS14180
   Rhea 28585; KEGG R02331; MetaNetX MNXR101938

32. Uridine triphosphate:AMP phosphotransferase, EC 2.7.4.10
   AMP + UTP ⇌ ADP + UDP  (cytosol)
   Genes: 760811.3.2066_17.peg
   MetaNetX MNXR73615

33. Nucleoside-Diphosphate Kinase (ATP:IDP), EC 2.7.4.6
   ATP + IDP(3-) ⇌ ADP + ITP(3-)  (cytosol)
   Genes: SPAR70_RS14180
   Rhea 30350; KEGG R00722; MetaNetX MNXR101941

34. Purine-Nucleoside Phosphorylase (Adenosine), EC 2.4.2.1
   Adenosine + phosphate ⇌ Adenine + alpha-D-Ribose 1-phosphate  (cytosol)
   Genes: SPAR70_RS08055 or SPAR70_RS08075
   Rhea 27645; KEGG R01561; MetaNetX MNXR103343

35. Purine-Nucleoside Phosphorylase (Xanthosine), EC 2.4.2.-, 2.4.2.1
   phosphate + xanthosine ⇌ alpha-D-Ribose 1-phosphate + Xanthine  (cytosol)
   Genes: SPAR70_RS08055 or SPAR70_RS08075
   Rhea 27641; KEGG R02297; MetaNetX MNXR103349

36. Ribonucleoside-Diphosphate Reductase (ADP), EC 1.17.4.1
   ADP + Reduced thioredoxin → dADP + H2O + Oxidized thioredoxin  (cytosol)
   Genes: SPAR70_RS13525 and SPAR70_RS09825 and SPAR70_RS09820
   KEGG R02017; MetaNetX MNXR104060

37. adenylate kinase (dATP)
   AMP + dATP ⇌ ADP + dADP  (cytosol)
   Genes: 760811.3.2066_17.peg

38. guanylate kinase (GMPdATP), EC 2.7.4.8
   dATP + GMP ⇌ dADP + GDP  (cytosol)
   Genes: SPAR70_RS12410
   MetaNetX MNXR69139

39. Nucleoside-Diphosphate Kinase (ATP:dADP), EC 2.7.4.6
   ATP + dADP ⇌ ADP + dATP  (cytosol)
   Genes: SPAR70_RS14180
   Rhea 27677; KEGG R01137; MetaNetX MNXR101940

40. ATP:AMP Phosphotransferase Ec:2.7.4.11
   ATP + dAMP(2-) ⇌ ADP + dADP  (cytosol)
   Genes: SPAR70_RS13830
   MetaNetX MNXR68634

41. Ribonucleoside-Diphosphate Reductase (GDP), EC 1.17.4.1
   GDP + Reduced thioredoxin → dGDP + H2O + Oxidized thioredoxin  (cytosol)
   Genes: SPAR70_RS09820 and SPAR70_RS09825 and SPAR70_RS13525
   KEGG R02019; MetaNetX MNXR104062

42. Ribonucleoside-Diphosphate Reductase (UDP), EC 1.17.4.1
   Reduced thioredoxin + UDP → dUDP + H2O + Oxidized thioredoxin  (cytosol)
   Genes: SPAR70_RS09820 and SPAR70_RS09825 and SPAR70_RS13525
   KEGG R02018; MetaNetX MNXR104066

43. ribonucleoside-triphosphate reductase (ATP), EC 1.17.4.2
   ATP + Reduced thioredoxin → dATP + H2O + Oxidized thioredoxin  (cytosol)
   Genes: SPAR70_RS13695
   KEGG R02014; MetaNetX MNXR104070

44. ribonucleoside-triphosphate reductase (GTP), EC 1.17.4.2
   GTP + Reduced thioredoxin → dGTP + H2O + Oxidized thioredoxin  (cytosol)
   Genes: SPAR70_RS13695
   KEGG R02020; MetaNetX MNXR104073

45. Thymidine Kinase (ATP:Thymidine), EC 2.7.1.145, 2.7.1.21
   ATP + Thymidine → ADP + dTMP + H+  (cytosol)
   Genes: SPAR70_RS09030
   KEGG R01567; MetaNetX MNXR104885

46. UMP Kinase, EC 2.7.4.14, 2.7.4.22, 2.7.4.4
   ATP + UMP ⇌ ADP + UDP  (cytosol)
   KEGG R00158; MetaNetX MNXR105118

47. Adenylosuccinate Synthase, EC 6.3.4.4
   L-aspartate + GTP + IMP → N6-(1,2-Dicarboxyethyl)-AMP + GDP + 2 H+ + phosphate  (cytosol)
   Genes: 760811.3.284.peg
   Rhea 15756; KEGG R01135; MetaNetX MNXR95495

48. Guanylate Kinase (GMP:ATP), EC 2.7.4.8
   ATP + GMP ⇌ ADP + GDP  (cytosol)
   Genes: SPAR70_RS12410
   Rhea 20783; KEGG R00332; MetaNetX MNXR100144

49. GMP Reductase, EC 1.7.1.7
   GMP + 2 H+ + NADPH → IMP + NADP+ + Ammonium  (cytosol)
   Genes: 760811.3.1257.peg
   Rhea 17188; KEGG R01134; MetaNetX MNXR100382

50. IMP Dehydrogenase, EC 1.1.1.205
   H2O + IMP + NAD+ → H+ + NADH + Xanthosine 5-phosphate  (cytosol)
   Genes: 760811.3.1447_21.peg
   Rhea 11711; KEGG R01130; MetaNetX MNXR100830

51. GMP Synthase, EC 6.3.5.2
   ATP + L-glutamine + H2O + Xanthosine 5-phosphate → AMP + L-glutamate + GMP + 2 H+ + Diphosphate  (cytosol)
   Genes: 760811.3.2482_17.peg
   Rhea 11683; KEGG R01231; MetaNetX MNXR100384

Subsystem: Nucleotide interconversion